A KEGG organism pathway
Organism: Escherichia coli O157:H7 EC4115 (EHEC) (Prokaryotes > Bacteria > Enterobacteria > Escherichia)
Derived from the reference map by orthology, which does not show that the pathway is active here.

Reactions
- L-Tyrosine <=> 3-(4-Hydroxyphenyl)pyruvate. L-Tyrosine + 2-Oxoglutarate <=> 3-(4-Hydroxyphenyl)pyruvate + L-Glutamate (R00734, EC 2.6.1.1, 2.6.1.57, 2.6.1.9). Catalysed by aspartate aminotransferase: aspC (ECH74115_1089); histidinol-phosphate aminotransferase: hisC (ECH74115_2954); aromatic-amino-acid transaminase: tyrB (ECH74115_5556).
- 4-Maleylacetoacetate <=> 4-Fumarylacetoacetate (R03181, EC 5.2.1.2). Catalysed by maleylacetoacetate isomerase: maiA (ECH74115_3268).
- 2,5-Dihydroxybenzoate => Maleylpyruvate. 2,5-Dihydroxybenzoate + Oxygen <=> Maleylpyruvate (R02656, EC 1.13.11.4). Catalysed by gentisate 1,2-dioxygenase: gtdA (ECH74115_3270).
- 3-Fumarylpyruvate => Pyruvate + Fumarate. 3-Fumarylpyruvate + H2O <=> Fumarate + Pyruvate (R01085, EC 3.7.1.20). Catalysed by fumarylpyruvate hydrolase: ECH74115_3269.
- Succinate semialdehyde => Succinate. Succinate semialdehyde + NAD+ + H2O <=> Succinate + NADH + H+ (R00713, EC 1.2.1.16). Catalysed by succinate-semialdehyde dehydrogenase / glutarate-semialdehyde dehydrogenase: gabD (ECH74115_3903).
- Succinate semialdehyde => Succinate. Succinate semialdehyde + NADP+ + H2O <=> Succinate + NADPH + H+ (R00714, EC 1.2.1.16, 1.2.1.79). Catalysed by succinate-semialdehyde dehydrogenase / glutarate-semialdehyde dehydrogenase: gabD.
- (R)-3-(4-Hydroxyphenyl)lactate <=> 3-(4-Hydroxyphenyl)pyruvate. (R)-3-(4-Hydroxyphenyl)lactate + NAD+ <=> 3-(4-Hydroxyphenyl)pyruvate + NADH + H+ (R03337, EC 1.1.1.237). Catalysed by hydroxycarboxylate dehydrogenase B: ECH74115_0950.
- (R)-3-(4-Hydroxyphenyl)lactate <=> 3-(4-Hydroxyphenyl)pyruvate. (R)-3-(4-Hydroxyphenyl)lactate + NADP+ <=> 3-(4-Hydroxyphenyl)pyruvate + NADPH + H+ (R03339, EC 1.1.1.237). Catalysed by hydroxycarboxylate dehydrogenase B: ECH74115_0950.
- 3,4-Dihydroxyphenylethyleneglycol <=> 3,4-Dihydroxymandelaldehyde. 3,4-Dihydroxyphenylethyleneglycol + NAD+ <=> 3,4-Dihydroxymandelaldehyde + NADH + H+ (R04880, EC 1.1.1.1). Catalysed by S-(hydroxymethyl)glutathione dehydrogenase / alcohol dehydrogenase: adhC (ECH74115_0431); acetaldehyde dehydrogenase / alcohol dehydrogenase: adhE (ECH74115_1725); alcohol dehydrogenase, propanol-preferring: ECH74115_2090; alcohol dehydrogenase: adhB (ECH74115_4960).

The pathway described above: Tyrosine metabolism - Escherichia coli O157:H7 EC4115 (EHEC)
KEGG pathway ecf00350
Class: Metabolism > Amino acid metabolism
